Tyrosine Tryptophan and Phenylalanine Metabolism in an organism or community that the file does not name
Subsystem of quercetin_model (AndrasHartmann/OptPipe), a genome-scale metabolic model of an organism or community that the file does not name. It holds 16 reactions and 16 genes.

reaction | equation | compartment | EC | gene rule | PMID
aroG | H2O + Phosphoenolpyruvate + D-Erythrose 4-phosphate => 3 H+ + Phosphate + 2-Dehydro-3-deoxy-D-arabino-heptonate 7-phosphate | cytoplasm | - | aroG | -
aroB | 2-Dehydro-3-deoxy-D-arabino-heptonate 7-phosphate => 3 H+ + Phosphate + 3-Dehydroquinate | cytoplasm | - | aroB | -
aroQ | 3-Dehydroquinate => H2O + 3-Dehydroshikimate | cytoplasm | - | aroQ | -
aroE | H+ + NADPH + 3-Dehydroshikimate => NADP+ + Shikimate | cytoplasm | - | aroE | -
aroK | ATP C10H12N5O13P3 + Shikimate => ADP C10H12N5O10P2 + Shikimate 5-phosphate | cytoplasm | - | aroK | -
aroA | Phosphoenolpyruvate + Shikimate 5-phosphate => 3 H+ + Phosphate + 5-O-(1-Carboxyvinyl)-3-phosphoshikimate | cytoplasm | - | aroA | -
aroC | 5-O-(1-Carboxyvinyl)-3-phosphoshikimate => 3 H+ + Phosphate + Chorismate | cytoplasm | - | aroC | -
csm | Chorismate => Prephenate | cytoplasm | - | csm | -
tyrA | NAD+ + Prephenate => H+ + NADH + CO2 + 3-(4-Hydroxyphenyl)pyruvate | cytoplasm | - | tyrA | -
r2.6.1.57 | L-Glutamate + 3-(4-Hydroxyphenyl)pyruvate => 2-Oxoglutarate + L-Tyrosine | cytoplasm | - | r2.6.1.57 | -
pheA | Prephenate => H2O + CO2 + Phenylpyruvate | cytoplasm | - | pheA | -
trpEG | L-Glutamine + Chorismate => Pyruvate + L-Glutamate + Anthranilate | cytoplasm | - | trpEG | -
trpD | 5-Phospho-alpha-D-ribose 1-diphosphate + Anthranilate => Diphosphate + N-(5-Phospho-D-ribosyl)anthranilate | cytoplasm | - | trpD | -
trpC | N-(5-Phospho-D-ribosyl)anthranilate => 1-(2-Carboxyphenylamino)-1-deoxy-D-ribulose 5-phosphate | cytoplasm | - | trpC | -
trpA | 1-(2-Carboxyphenylamino)-1-deoxy-D-ribulose 5-phosphate => H2O + CO2 + C'-(3-Indolyl)-glycerol 3-phosphate | cytoplasm | - | trpA | -
trpB | L-Serine + C'-(3-Indolyl)-glycerol 3-phosphate <=> H2O + Glyceraldehyde 3-phosphate + L-Tryptophan | cytoplasm | - | trpB | -